A KEGG organism pathway
Organism: Bartonella quintana Toulouse (Prokaryotes > Bacteria > Alphaproteobacteria > Bartonella)
The steps and any description are KEGG's general ones. This genome's genes are matched to them by orthology.

Reaction sequence 1
(1) Pantothenate => D-4'-Phosphopantothenate. ATP + Pantothenate <=> ADP + D-4'-Phosphopantothenate (R03018, EC 2.7.1.33). Catalysed by type I pantothenate kinase: coaA (BQ01930).
(2) D-4'-Phosphopantothenate => (R)-4'-Phosphopantothenoyl-L-cysteine. CTP + D-4'-Phosphopantothenate + L-Cysteine <=> CMP + Diphosphate + (R)-4'-Phosphopantothenoyl-L-cysteine (R04231, EC 6.3.2.5). Catalysed by phosphopantothenoylcysteine decarboxylase / phosphopantothenate---cysteine ligase: dfp (BQ00340).
(3) (R)-4'-Phosphopantothenoyl-L-cysteine => Pantetheine 4'-phosphate. (R)-4'-Phosphopantothenoyl-L-cysteine <=> Pantetheine 4'-phosphate + CO2 (R03269, EC 4.1.1.36). Catalysed by phosphopantothenoylcysteine decarboxylase / phosphopantothenate---cysteine ligase: dfp.
(4) Pantetheine 4'-phosphate <=> Dephospho-CoA. ATP + Pantetheine 4'-phosphate <=> Diphosphate + Dephospho-CoA (R03035, EC 2.7.7.3). Catalysed by pantetheine-phosphate adenylyltransferase: kdtB (BQ07840).
(5) Dephospho-CoA => CoA. ATP + Dephospho-CoA <=> ADP + CoA (R00130, EC 2.7.1.24). Catalysed by dephospho-CoA kinase: coaE (BQ00040).

Reaction sequence 2 (genes listed for only part of it)
(1) L-Valine <=> 3-Methyl-2-oxobutanoic acid. L-Valine + 2-Oxoglutarate <=> 3-Methyl-2-oxobutanoic acid + L-Glutamate (R01214, EC 2.6.1.42). Catalysed by branched-chain amino acid aminotransferase: ilvE (BQ07730).
(2) 3-Methyl-2-oxobutanoic acid => 2-Dehydropantoate. 5,10-Methylenetetrahydrofolate + 3-Methyl-2-oxobutanoic acid + H2O <=> Tetrahydrofolate + 2-Dehydropantoate (R01226, EC 2.1.2.11). Catalysed by 3-methyl-2-oxobutanoate hydroxymethyltransferase: panB (BQ04320).
(3) 2-Dehydropantoate <=> (R)-Pantoate. Reaction R02472. No gene is listed for this step.
(4) New starting compound: L-Aspartate => beta-Alanine. Reaction R00489. No gene is listed for this step.
(5) (R)-Pantoate + beta-Alanine => Pantothenate. ATP + (R)-Pantoate + beta-Alanine <=> AMP + Diphosphate + Pantothenate (R02473, EC 6.3.2.1). Catalysed by pantoate--beta-alanine ligase: panC (BQ04310).

Further reactions
* 3-Aminopropanal => beta-Alanine. 3-Aminopropanal + NAD+ + H2O <=> beta-Alanine + NADH + H+ (R00904, EC 1.2.1.3). Catalysed by aldehyde dehydrogenase (NAD+): aldA (BQ02840).
* CoA + Apo-[acyl-carrier protein] => Acyl-carrier protein + Adenosine 3',5'-bisphosphate. CoA + Apo-[acyl-carrier protein] <=> Adenosine 3',5'-bisphosphate + Acyl-carrier protein (R01625, EC 2.7.8.7). Catalysed by holo-[acyl-carrier protein] synthase: acpS (BQ04260).
* (S)-2-Acetolactate => (R)-2,3-Dihydroxy-3-methylbutanoate. (R)-2,3-Dihydroxy-3-methylbutanoate + NADP+ <=> (S)-2-Acetolactate + NADPH + H+ (R04439, EC 1.1.1.86). Catalysed by ketol-acid reductoisomerase: ilvC (BQ08540).
* Pantetheine => Pantetheine 4'-phosphate. ATP + Pantetheine <=> ADP + Pantetheine 4'-phosphate (R02971, EC 2.7.1.33). Catalysed by type I pantothenate kinase: coaA.
* N-((R)-Pantothenoyl)-L-cysteine => (R)-4'-Phosphopantothenoyl-L-cysteine. ATP + N-((R)-Pantothenoyl)-L-cysteine <=> ADP + (R)-4'-Phosphopantothenoyl-L-cysteine (R04391, EC 2.7.1.33). Catalysed by type I pantothenate kinase: coaA.

Name of this pathway: Pantothenate and CoA biosynthesis - Bartonella quintana Toulouse
KEGG pathway bqu00770
Class: Metabolism > Metabolism of cofactors and vitamins

Modules complete in this genome
* Coenzyme A biosynthesis, pantothenate => CoA (M00120)
